bin21.fa_assembly.RAST.mdl (vicru93/Community-scale-metabolic-modelling-in-AD): Citrate cycle (TCA cycle)
Organism: an organism or community that the file does not name
10 reactions and 12 genes.
The model file names no subsystems; reactions are grouped by the subsystem or pathway that their identifiers have in BiGG, VMH, KEGG or MetaCyc, so a group may be only a fragment of its pathway.

- ATP + Pyruvate + H2CO3 ⇌ ADP + Phosphate + Oxaloacetate + H+ in the cytosol. Pyruvate:carbon-dioxide ligase (ADP-forming) (EC 6.4.1.1), encoded by bin21.fa_assembly.RAST.CDS.612_mRNA and bin21.fa_assembly.RAST.CDS.612.
- NAD + L-Malate ⇌ NADH + Oxaloacetate + H+ in the cytosol. (S)-malate:NAD+ oxidoreductase (EC 1.1.1.299, 1.1.1.37), encoded by bin21.fa_assembly.RAST.CDS.457 and bin21.fa_assembly.RAST.CDS.457_mRNA.
- Succinyl-CoA + Dihydrolipoamide ⇌ CoA + S-Succinyldihydrolipoamide in the cytosol. succinyl-CoA:enzyme N6-(dihydrolipoyl)lysine S-succinyltransferase (EC 2.3.1.61), encoded by bin21.fa_assembly.RAST.CDS.933.
- Lipoamide + 3-Carboxy-1-hydroxypropyl-ThPP ⇌ TPP + S-Succinyldihydrolipoamide in the cytosol. 3-Carboxy-1-hydroxypropyl-ThPP:lipoamde (EC 1.2.4.2), encoded by bin21.fa_assembly.RAST.CDS.933.
- 2-Oxoglutarate + TPP + H+ → CO2 + 3-Carboxy-1-hydroxypropyl-ThPP in the cytosol. 2-Oxoglutarate:Thiamin diphosphate 2-oxidoreductase(decarboxylating (EC 1.2.4.2), encoded by bin21.fa_assembly.RAST.CDS.933.
- L-Malate ⇌ H2O + Fumarate in the cytosol. (S)-malate hydro-lyase (fumarate-forming) (EC 4.2.1.2), encoded by bin21.fa_assembly.RAST.CDS.51 and bin21.fa_assembly.RAST.CDS.51_mRNA.
- NADP + Isocitrate ⇌ NADPH + H+ + Oxalosuccinate in the cytosol. Isocitrate:NADP+ oxidoreductase (decarboxylating) (EC 1.1.1.42), encoded by bin21.fa_assembly.RAST.CDS.456_mRNA and bin21.fa_assembly.RAST.CDS.456.
- H+ + Oxalosuccinate → CO2 + 2-Oxoglutarate in the cytosol. oxalosuccinate carboxy-lyase (2-oxoglutarate-forming) (EC 1.1.1.42, 4.1.1.-), encoded by bin21.fa_assembly.RAST.CDS.456_mRNA and bin21.fa_assembly.RAST.CDS.456.
- Isocitrate ⇌ H2O + cis-Aconitate in the cytosol. isocitrate hydro-lyase (cis-aconitate-forming) (EC 4.2.1.3), encoded by bin21.fa_assembly.RAST.CDS.821 and bin21.fa_assembly.RAST.CDS.505 and bin21.fa_assembly.RAST.CDS.505_mRNA.
- Citrate ⇌ H2O + cis-Aconitate in the cytosol. citrate hydro-lyase (cis-aconitate-forming) (EC 4.2.1.3, 4.2.1.4), encoded by bin21.fa_assembly.RAST.CDS.821 and bin21.fa_assembly.RAST.CDS.505 and bin21.fa_assembly.RAST.CDS.505_mRNA.

Genes: bin21.fa_assembly.RAST.CDS.456_mRNA, bin21.fa_assembly.RAST.CDS.456, bin21.fa_assembly.RAST.CDS.933, bin21.fa_assembly.RAST.CDS.612_mRNA, bin21.fa_assembly.RAST.CDS.612, bin21.fa_assembly.RAST.CDS.457, bin21.fa_assembly.RAST.CDS.457_mRNA, bin21.fa_assembly.RAST.CDS.51, bin21.fa_assembly.RAST.CDS.51_mRNA, bin21.fa_assembly.RAST.CDS.821, bin21.fa_assembly.RAST.CDS.505, bin21.fa_assembly.RAST.CDS.505_mRNA